SRR9220600.asm1 (Gibbons-Lab/2021_microbiome_course_data): Phenylalanine, tyrosine and tryptophan biosynthesis
Organism: an organism or community that the file does not name
8 reactions and 8 genes.
The model file names no subsystems; reactions are grouped by the subsystem or pathway that their identifiers have in BiGG, VMH, KEGG or MetaCyc, so a group may be only a fragment of its pathway.

1. Anthranilate synthase 2 (ANS2), EC 4.1.3.27
   Chorismate + Ammonium -> Anthranilate + H2O + H+ + Pyruvate  (cytosol)
   Genes: k141_110_116 or k141_24_163 or (k141_110_115 and k141_110_116) or (k141_110_116 and k141_24_163)

2. Prephenate transaminase (AROAT)
   L-Glutamate + H+ + Prephenate <-> L-Arogenate + 2-Oxoglutarate  (cytosol)
   Genes: k141_20_50

3. L-Arogenate hydro-lyase (AROH), EC 4.2.1.51, 4.2.1.91
   L-Arogenate -> CO2 + H2O + L-Phenylalanine  (cytosol)
   Genes: k141_28_6

4. Phenylalanine racemase (PHER)
   L-Phenylalanine <-> D-phenylalanine + 2 H+  (cytosol)

5. Quinate dehydrogenase  pyrroloquinoline quinone (QUIDH), EC 1.1.5.8, 1.1.99.25
   Pyrroloquinoline-quinone + Quinate <-> 3-Dehydroquinate + Reduced pyrroloquinoline-quinone  (cytosol)
   Genes: k141_81_1

6. Quinate dehydrogenase  NADP (QUIDHy)
   NADP+ + Quinate <-> 3-Dehydroquinate + H+ + NADPH  (cytosol)
   Genes: k141_128_45

7. QSDH
   Pyrroloquinoline-quinone + Shikimate <-> 3-Dehydroshikimate + Reduced pyrroloquinoline-quinone  (cytosol)
   Genes: k141_81_1

8. SKDH_1
   3-Dehydroshikimate + H+ + NADH -> NAD+ + Shikimate  (cytosol)
   Genes: k141_59_97